AGORA2 Streptococcus agalactiae CCUG 37737: Xenobiotics metabolism
Organism: Streptococcus agalactiae CCUG 37737
26 reactions and 22 genes.

- Aldophosphamide + proton + Nicotinamide adenine dinucleotide - reduced <=> Alcophosphamide + Nicotinamide adenine dinucleotide in the cytosol. alcophosphamide:NAD+ oxidoreductase, encoded by SAG0060_RS114850 or SAG0060_RS114855 or QOR44_RS07990 or SAG0060_RS119175.
- Water + Nicotinamide adenine dinucleotide + o-Formylbenzoic acid <=> 2 proton + Nicotinamide adenine dinucleotide - reduced + Phthalate in the cytosol. 2-carboxybenzaldehyde dehydrogenase, encoded by SAG0060_RS121275 or WP_000542446.1.
- cis-3-Chloro-2-propene-1-ol + Nicotinamide adenine dinucleotide <=> cis-3-Chloroallyl aldehyde + proton + Nicotinamide adenine dinucleotide - reduced in the cytosol. cis-3-Chloro-2-propene-1-ol:NAD+ oxidoreductase, encoded by SAG0060_RS119175 or QOR44_RS07990 or SAG0060_RS114855 or SAG0060_RS114850.
- Cyclopropylmelamine + Water + proton <=> N-Cyclopropylammeline + Ammonium in the cytosol. Cyromazine hydrolase, encoded by SAG0060_RS118195.
- N-Cyclopropylammeline + Water + proton <=> N-Cyclopropylammelide + Ammonium in the cytosol. N-Cyclopropylammeline Hydrolase, encoded by SAG0060_RS118195.
- N-Cyclopropylammelide + Water + proton <=> Cyanuric acid + Cyclopropylamine in the cytosol. N-Cyclopropylammelide Hydrolase, encoded by SAG0060_RS118195.
- Dichloromethane + Water <=> 2 Hydrochloric Acid + formaldehyde in the cytosol. Dichloromethane chloride-lyase (chloride-hydrolysing), encoded by SAG0060_RS120500 or WP_000149079.1.
- formaldehyde + Mycothiol + Nicotinamide adenine dinucleotide <=> proton + Nicotinamide adenine dinucleotide - reduced + S-Formylmycothiol in the cytosol. formaldehyde:NAD+ oxidoreductase (mycothiol-formylating), encoded by SAG0060_RS121275 or WP_000542446.1.
- 5-Deoxy-5-fluorocytidine + Water + proton <=> 5-Deoxy-5-fluorouridine + Ammonium in the cytosol. 5-deoxy-5-fluorocytidine aminohydrolase, encoded by SAG0060_RS113615.
- N-Formimino-L-aspartate <=> Water + Imidazolone acetate in the cytosol. N-Formimino-L-aspartate hydroxylase, encoded by SAG0060_RS117780.
- 5-Fluorouracil + proton + 5-Phospho-alpha-D-ribose 1-diphosphate <=> 5-Fluorouridine monophosphate + Diphosphate in the cytosol. 5-fluorouridine monophosphate:diphosphate phospho-alpha-D-ribosyl-transferase, encoded by WP_000220683.1 or SAG0060_RS114715.
- epsilon-Caprolactam + Water <=> 6-Aminohexanoate in the cytosol. 2-Hydroxy-cyclohexan-1-one amidohydrolase, encoded by SAG0060_RS117780.
- Chloral Hydrate + proton + Nicotinamide adenine dinucleotide - reduced => Trichloroethanol + Water + Nicotinamide adenine dinucleotide in the cytosol. Trichloroethanol:NAD+ Oxidoreductase (EC 1.1.1.1), encoded by SAG0060_RS114850 or SAG0060_RS119175 or QOR44_RS07990 or SAG0060_RS114855. KEGG R07105.
- 2-Hydroxy-4-hydroxymethyl-benzaldehyde + Water + Nicotinamide adenine dinucleotide <=> 4-Hydroxymethylsalicylate + 2 proton + Nicotinamide adenine dinucleotide - reduced in the cytosol. 4-Hydroxymethylsalicylaldehyde: NAD+ Oxidoreductase, encoded by SAG0060_RS121275 or WP_000542446.1.
- 1-Hydroxy-2-naphthaldehyde + Water + Nicotinamide adenine dinucleotide <=> 1-Hydroxy-2-naphthoate + 2 proton + Nicotinamide adenine dinucleotide - reduced in the cytosol. 1-Hydroxy-2-naphthaldehyde: NAD+ Oxidoreductase, encoded by WP_000542446.1 or SAG0060_RS121275.
- 4-Hydroxy-5-phenyltetrahydro-1,3-oxazin-2-one + Nicotinamide adenine dinucleotide <=> 5-Phenyl-1,3-oxazinane-2,4-dione + proton + Nicotinamide adenine dinucleotide - reduced in the cytosol. 4-hydroxy-5-phenyltetrahydro-1,3-oxazin-2-one:NAD+ oxidoreductase, encoded by SAG0060_RS114850 or QOR44_RS07990 or SAG0060_RS119175 or SAG0060_RS114855.
- ATP + Deoxy-5-methylcytidylate <=> 5-Methyldeoxycytidine diphosphate + ADP in the cytosol. ATP:5-methyldeoxycytidine-5-phosphate phosphotransferase, encoded by pyrH.
- Water + 2-Hydroxy-3-methylbenzaldehyde + Nicotinamide adenine dinucleotide <=> 3-Methylsalicylate + 2 proton + Nicotinamide adenine dinucleotide - reduced in the cytosol. 3-Methylsalicylaldehyde: NAD+ Oxidoreductase, encoded by WP_000542446.1 or SAG0060_RS121275.
- 1-Naphthaldehyde + Water + Nicotinamide adenine dinucleotide <=> alpha-Naphthoic acid + 2 proton + Nicotinamide adenine dinucleotide - reduced in the cytosol. 1-Naphthaldehyde: NAD+ Oxidoreductase, encoded by WP_000542446.1 or SAG0060_RS121275.
- 2-Naphthaldehyde + Water + Nicotinamide adenine dinucleotide <=> beta-Naphthoic acid + 2 proton + Nicotinamide adenine dinucleotide - reduced in the cytosol. 2-Naphthaldehyde: NAD+ Oxidoreductase, encoded by SAG0060_RS121275 or WP_000542446.1.
- 2-Phenyl-1,3-propanediol monocarbamate + Nicotinamide adenine dinucleotide <=> 3-Carbamoyl-2-phenylpropionaldehyde + proton + Nicotinamide adenine dinucleotide - reduced in the cytosol. 2-phenyl-1,3-propanediol monocarbamate:NAD+ oxidoreductase, encoded by SAG0060_RS119175 or QOR44_RS07990 or SAG0060_RS114855 or SAG0060_RS114850.
- ATP + Streptomycin <=> ADP + Streptomycin 6-phosphate in the cytosol. ATP:streptomycin 6-phosphotransferase, encoded by SAG0060_RS115675 or WP_000909526.1.
- Water + Triacetate lactone <=> Triacetate in the cytosol. Triacetolactone lactonohydrolase, encoded by SAG0060_RS114790.
- Nicotinamide adenine dinucleotide + trans-3-Chloro-2-propene-1-ol <=> proton + Nicotinamide adenine dinucleotide - reduced + trans-3-Chloroallyl aldehyde in the cytosol. trans-3-Chloro-2-propene-1-ol:NAD+ oxidoreductase, encoded by SAG0060_RS114850 or QOR44_RS07990 or SAG0060_RS114855 or SAG0060_RS119175.
- 6-Thioinosine 5-monophosphate + Water + Nicotinamide adenine dinucleotide <=> 6-Thioxanthine 5-monophosphate + proton + Nicotinamide adenine dinucleotide - reduced in the cytosol. 6-thioinosine 5-monophosphate:NAD+ oxidoreductase, encoded by guaB.
- ATP + Viomycin <=> ADP + proton + O-Phosphoviomycin in the cytosol. ATP:viomycin O-phosphotransferase, encoded by WP_000744293.1 or SAG0060_RS114350 or WP_000833757.1 or WP_000177413.1.

Genes: SAG0060_RS114850, SAG0060_RS114855, QOR44_RS07990, SAG0060_RS119175, SAG0060_RS121275, WP_000542446.1, SAG0060_RS118195, SAG0060_RS120500, WP_000149079.1, SAG0060_RS113615, SAG0060_RS117780, WP_000220683.1, SAG0060_RS114715, pyrH, SAG0060_RS115675, WP_000909526.1, SAG0060_RS114790, guaB, WP_000744293.1, SAG0060_RS114350, WP_000833757.1, WP_000177413.1